One subsystem of Path2Models BMID000000141785, a genome-scale metabolic model of Arthrobacter sp. (strain FB24): 8 reactions and 14 genes.
The model assigns no subsystems; reactions are grouped by the KEGG pathway of their KEGG reaction, so a group may be only a fragment of its pathway. Arrows are two-way because the pipeline did not curate directions.

reaction | equation | compartment | EC | gene rule | PMID
R05237 | H2O + trans-3-Chloroallyl aldehyde ⇌ 2 H(+) + 3-chloroacrylate | intracellular | 1.2.1.3 | Arth_1076 or Arth_1723 or Arth_1856 or Arth_1894 or Arth_2364 or Arth_3088 or Arth_3511 | -
R05238 | H2O + cis-3-Chloroallyl aldehyde ⇌ 2 H(+) + cis-3-Chloroacrylic acid | intracellular | 1.2.1.3 | Arth_1076 or Arth_1723 or Arth_1856 or Arth_1894 or Arth_2364 or Arth_3088 or Arth_3511 | -
trans-3-Chloro-2-propene-1-ol:NAD+ oxidoreductase | H(+) + NADH(2-) + trans-3-Chloroallyl aldehyde ⇌ 3-chloroprop-2-en-1-ol + NAD(+) | intracellular | 1.1.1.1 | Arth_0343 or Arth_1320 or Arth_3087 | -
cis-3-chloro-2-propene-1-ol:NAD+ oxidoreductase | H(+) + NADH(2-) + cis-3-Chloroallyl aldehyde ⇌ cis-3-chloroprop-2-en-1-ol + NAD(+) | intracellular | 1.1.1.1 | Arth_0343 or Arth_1320 or Arth_3087 | -
Formaldehyde:NAD+ oxidoreductase | H2O + formaldehyde + NAD(+) ⇌ 2 H(+) + NADH(2-) + formate | intracellular | 1.2.1.22, 1.2.1.24, 1.2.1.3, 1.2.1.32, 1.2.1.46, 1.5.1.12 | Arth_0560 | -
toluene dioxygenase | 5 H(+) + 2 formate + 3 Cl(-) + NAD(+) ⇌ H(+) + NADH(2-) + trichloroethene + 2 H2O + dioxygen | intracellular | 1.14.12.11 | Arth_1999 or Arth_2105 or Arth_4345 | -
toluene dioxygenase | 4 H(+) + 3 Cl(-) + glyoxylate + NAD(+) ⇌ H(+) + NADH(2-) + trichloroethene + H2O + dioxygen | intracellular | 1.14.12.11 | Arth_1999 or Arth_2105 or Arth_4345 | -
Chloroacetaldehyde:NAD+ oxidoreductase | 2 H(+) + NADH(2-) + chloroacetate ⇌ chloroacetaldehyde + H2O + NAD(+) | intracellular | 1.2.1.-, 1.2.1.3 | Arth_1076 or Arth_1723 or Arth_1856 or Arth_1894 or Arth_2364 or Arth_3088 or Arth_3511 | -

Subsystem: Chloroalkane and chloroalkene degradation